EcuniculiEC2 (maureencarey/paradigm): Cofactor and Prosthetic Group Biosynthesis
Organism: an organism or community that the file does not name
34 reactions and 23 genes.
The model file names no subsystems; reactions are grouped by the subsystem or pathway that their identifiers have in BiGG, VMH, KEGG or MetaCyc, so a group may be only a fragment of its pathway.

1. Erythrose 4-phosphate dehydrogenase (E4PD), EC 1.2.1.72
   D-Erythrose 4-phosphate + H2O + NAD+ → 4-Phospho-D-erythronate + 2 H+ + NADH  (cytosol)
   Genes: AEWQ_070760-t26_1-p1

2. Glutamyl-tRNA synthetase (GLUTRS), EC 6.1.1.24, 6.1.1.17
   ATP + L-Glutamate + TRNA (Glu) → AMP + L-Glutamyl-tRNA(Glu) + Diphosphate  (cytosol)
   Genes: AEWQ_021160-t26_1-p1

3. Glutathione oxidoreductase (GTHOr), EC 1.8.1.7
   Oxidized glutathione + H+ + NADPH → 2 Reduced glutathione + NADP+  (cytosol)
   Genes: AEWQ_051390-t26_1-p1

4. Molybdopterin synthase sulfurylase (MPTSS)
   ATP + H+ + MoaD Protein with carboxylate → MoaD Protein with bound AMP + Diphosphate  (cytosol)
   Genes: AEWQ_021290-t26_1-p1 or AEWQ_031220-t26_1-p1

5. MoaD sulfuration (nadh, assumed) (MOADSUx)
   IscS with bound sulfur + MoaD Protein with bound AMP + NADH → AMP + IscS sulfur acceptor protein + MoaD Protein with thiocarboxylate + NAD+  (cytosol)
   Genes: AEWQ_111770-t26_1-p1

6. ISC Cysteine desulfuration (ICYSDS)
   L-Cysteine + IscS sulfur acceptor protein → L-Alanine + IscS with bound sulfur  (cytosol)
   Genes: AEWQ_111770-t26_1-p1

7. 8-amino-7-oxononanoate synthase (AOXSr2), EC 2.3.1.47
   L-Alanine + Pimeloyl-[acyl-carrier protein] → 8-Amino-7-oxononanoate + Acyl carrier protein + CO2  (cytosol)
   Genes: AEWQ_050710-t26_1-p1

8. 8-amino-7-oxononanoate synthase (AOXSr), EC 2.3.1.47
   L-Alanine + H+ + Pimeloyl-CoA → 8-Amino-7-oxononanoate + CO2 + CoA  (cytosol)
   Genes: AEWQ_050710-t26_1-p1

9. Alanine transaminase (ALATA_L2)
   L-Alanine + Pyridoxal 5'-phosphate → Pyridoxamine 5'-phosphate + Pyruvate  (cytosol)
   Genes: AEWQ_011250-t26_1-p1

10. 1-deoxy-D-xylulose 5-phosphate synthase (DXPS), EC 2.2.1.7
   Glyceraldehyde 3-phosphate + H+ + Pyruvate → CO2 + 1-deoxy-D-xylulose 5-phosphate  (cytosol)
   Genes: AEWQ_041110-t26_1-p1

11. Thiazole phosphate synthesis (THZPSN)
   ATP + L-Cysteine + 1-deoxy-D-xylulose 5-phosphate + L-Tyrosine → 4-Hydroxy-benzyl alcohol + 4-Methyl-5-(2-phosphoethyl)-thiazole + L-Alanine + AMP + CO2 + H2O + H+ + Diphosphate  (cytosol)
   Genes: AEWQ_030850-t26_1-p1 or AEWQ_111770-t26_1-p1

12. Thiazole phosphate synthesis (THZPSN3)
   ATP + Dehydroglycine + 1-deoxy-D-xylulose 5-phosphate + H+ + IscS with bound sulfur + NADPH → 4-Methyl-5-(2-phosphoethyl)-thiazole + AMP + CO2 + 2 H2O + IscS sulfur acceptor protein + NADP+ + Diphosphate  (cytosol)
   Genes: AEWQ_111770-t26_1-p1

13. ISC [2Fe-2S] Synthesis (I2FE2SS)
   FADH2 + 2 Fe2+ + 2 IscS with bound sulfur + IscU scaffold protein → FAD + 6 H+ + 2 IscS sulfur acceptor protein + IscU with bound [2Fe-2S] cluster  (cytosol)
   Genes: (AEWQ_010300-t26_1-p1 and AEWQ_111770-t26_1-p1) or AEWQ_010300-t26_1-p1 or AEWQ_111770-t26_1-p1

14. ISC [2Fe-2S] Synthesis II (I2FE2SS2)
   FADH2 + 2 Fe2+ + 2 IscS with bound sulfur + IscU with bound [2Fe-2S] cluster → FAD + 6 H+ + 2 IscS sulfur acceptor protein + IscU with two bound [2Fe-2S] clusters  (cytosol)
   Genes: (AEWQ_010300-t26_1-p1 and AEWQ_111770-t26_1-p1) or AEWQ_010300-t26_1-p1 or AEWQ_111770-t26_1-p1

15. ISC [4Fe-4S] Reduction (I4FE4SR)
   FADH2 + 2 H+ + IscU with two bound [2Fe-2S] clusters → FAD + IscU with bound [4Fe-4S] cluster  (cytosol)
   Genes: AEWQ_010300-t26_1-p1

16. ISC [4Fe-4S] Transfer (I4FE4ST)
   4 H+ + IscU with bound [4Fe-4S] cluster → [4Fe-4S] iron-sulfur cluster + IscU scaffold protein  (cytosol)
   Genes: AEWQ_010300-t26_1-p1

17. ISC [2Fe-2S] regeneration (I2FE2SR)
   [2Fe-1S] desulfurated iron-sulfur cluster + IscS with bound sulfur + IscU scaffold protein → 4 H+ + IscS sulfur acceptor protein + IscU with bound [2Fe-2S] cluster  (cytosol)
   Genes: (AEWQ_010300-t26_1-p1 and AEWQ_111770-t26_1-p1) or AEWQ_010300-t26_1-p1 or AEWQ_111770-t26_1-p1

18. ISC [2Fe-2S] Transfer (I2FE2ST)
   4 H+ + IscU with bound [2Fe-2S] cluster → [2Fe-2S] iron-sulfur cluster + IscU scaffold protein  (cytosol)
   Genes: AEWQ_010300-t26_1-p1

19. NAD kinase (NADK), EC 2.7.1.23
   ATP + NAD+ → ADP + H+ + NADP+  (cytosol)
   Genes: AEWQ_071030-t26_1-p1

20. Pantothenate synthase (PANTS), EC 6.3.2.1
   Beta-Alanine + ATP + (R)-Pantoate → AMP + H+ + (R)-Pantothenate + Diphosphate  (cytosol)
   Genes: AEWQ_031200-t26_1-p1

21. Flavin reductase (FLVR), EC 1.5.1.41, 1.5.1.30
   H+ + NADPH + Riboflavin → NADP+ + Reduced riboflavin  (cytosol)
   Genes: AEWQ_050170-t26_1-p1

22. FMN reductase (FMNRx2), EC 1.5.1.39, 1.5.1.-, 1.5.1.38
   FMN + H+ + NADPH → Reduced FMN + NADP+  (cytosol)
   Genes: AEWQ_050170-t26_1-p1

23. Isopentenyl-diphosphate D-isomerase (IPDDI), EC 5.3.3.2
   Isopentenyl diphosphate → Dimethylallyl diphosphate  (cytosol)
   Genes: AEWQ_020150-t26_1-p1

24. Dimethylallyltranstransferase (DMATT), EC 2.5.1.1
   Dimethylallyl diphosphate + Isopentenyl diphosphate → Geranyl diphosphate + Diphosphate  (cytosol)
   Genes: AEWQ_111810-t26_1-p1

25. Geranyltranstransferase (GRTT), EC 2.5.1.10
   Geranyl diphosphate + Isopentenyl diphosphate → Farnesyl diphosphate + Diphosphate  (cytosol)
   Genes: AEWQ_091930-t26_1-p1 or AEWQ_111810-t26_1-p1

26. Undecaprenyl diphosphate synthase (UDCPDPS), EC 2.5.1.31
   Farnesyl diphosphate + 8 Isopentenyl diphosphate → 8 Diphosphate + Undecaprenyl diphosphate  (cytosol)
   Genes: AEWQ_091930-t26_1-p1

27. D-alanine transaminase (ALATA_D2)
   D-Alanine + Pyridoxal 5'-phosphate → Pyridoxamine 5'-phosphate + Pyruvate  (cytosol)
   Genes: AEWQ_011250-t26_1-p1

28. Dihydrofolate reductase (DHFR), EC 1.5.1.3
   7,8-Dihydrofolate + H+ + NADPH → NADP+ + 5,6,7,8-Tetrahydrofolate  (cytosol)
   Genes: AEWQ_080030-t26_1-p1 or AEWQ_080040-t26_1-p1

29. FAD reductase (FADRx2), EC 1.5.1.45, 1.5.1.30
   FAD + H+ + NADPH → FADH2 + NADP+  (cytosol)
   Genes: AEWQ_050170-t26_1-p1

30. Gamma-glutamylcysteine synthetase (GLUCYS), EC 6.3.2.2
   ATP + L-Cysteine + L-Glutamate → ADP + Gamma-L-Glutamyl-L-cysteine + H+ + Phosphate  (cytosol)
   Genes: AEWQ_051240-t26_1-p1

31. S-adenosylmethione:2-demthylmenaquinole methyltransferase (menaquinone 8) (AMMQLT8), EC 2.1.1.163
   2-Demethylmenaquinol 8 + S-Adenosyl-L-methionine → S-Adenosyl-L-homocysteine + H+ + Menaquinol 8  (cytosol)
   Genes: AEWQ_091530-t26_1-p1

32. Dihydroneopterin triphosphate pyrophosphatase (DNTPPA), EC 3.6.1.67
   2-Amino-4-hydroxy-6-(erythro-1,2,3-trihydroxypropyl)dihydropteridine triphosphate + H2O → Dihydroneopterin monophosphate + H+ + Diphosphate  (cytosol)
   Genes: AEWQ_071110-t26_1-p1

33. Dihydroneopterin monophosphate dephosphorylase (DNMPPA), EC 3.6.1.-
   Dihydroneopterin monophosphate + H2O → Dihydroneopterin + Phosphate  (cytosol)
   Genes: AEWQ_071110-t26_1-p1

34. NAD diphosphatase (NADDP), EC 3.6.1.22, 3.6.1.9
   H2O + NAD+ → AMP + 2 H+ + NMN  (cytosol)
   Genes: AEWQ_051540-t26_1-p1